Cardiolipin Biosynthesis CL(16:1(9Z)/16:0/20:4(5Z,8Z,11Z,14Z)/18:1(9Z)) (SMP0209657)

Organism: Homo sapiens
Category: Metabolite Pathway / Metabolic

Summary:
Cardiolipin (CL) is an important component of the inner mitochondrial membrane where it constitutes about 20% of the total lipid composition. It is essential for the optimal function of numerous enzymes that are involved in mitochondrial energy metabolism (Wikipedia). Cardiolipin biosynthesis occurs mainly in the mitochondria, but there also exists an alternative synthesis route for CDP-diacylglycerol that takes place in the endoplasmic reticulum. This second route may supplement this pathway. All membrane-localized enzymes are coloured dark green in the image. First, dihydroxyacetone phosphate (or glycerone phosphate) from glycolysis is used by the cytosolic enzyme glycerol-3-phosphate dehydrogenase [NAD(+)] to synthesize sn-glycerol 3-phosphate. Second, the mitochondrial outer membrane enzyme glycerol-3-phosphate acyltransferase esterifies an acyl-group to the sn-1 position of sn-glycerol 3-phosphate to form 1-acyl-sn-glycerol 3-phosphate (lysophosphatidic acid or LPA). Third, the enzyme 1-acyl-sn-glycerol-3-phosphate acyltransferase converts LPA into phosphatidic acid (PA or 1,2-diacyl-sn-glycerol 3-phosphate) by esterifying an acyl-group to the sn-2 position of the glycerol backbone. PA is then transferred to the inner mitochondrial membrane to continue cardiolipin synthesis. Fourth, magnesium-dependent phosphatidate cytidylyltransferase catalyzes the conversion of PA into CDP-diacylglycerol. Fifth, CDP-diacylglycerol--glycerol-3-phosphate 3-phosphatidyltransferase synthesizes phosphatidylglycerophosphate (PGP). Sixth, phosphatidylglycerophosphatase and protein-tyrosine phosphatase dephosphorylates PGP to form phosphatidylglycerol (PG). Last, cardiolipin synthase catalyzes the synthesis of cardiolipin by transferring a phosphatidyl group from a second CDP-diacylglycerol to PG. It requires a divalent metal cation cofactor.

Proteins:
Glycerol-3-phosphate dehydrogenase [NAD(+)], cytoplasmic (GPD1, P21695); 1-Acyl-sn-glycerol-3-phosphate acyltransferase epsilon (AGPAT5, Q9NUQ2); Phosphatidate cytidylyltransferase 2 (CDS2, O95674); CDP-diacylglycerol--glycerol-3-phosphate 3-phosphatidyltransferase, mitochondrial (PGS1, Q32NB8); Phosphatidylglycerophosphatase and protein-tyrosine phosphatase 1 (PTPMT1, Q8WUK0); Cardiolipin synthase (CRLS1, Q9UJA2); Glycerol-3-phosphate acyltransferase

Genes in the diagram:
GPAM

Metabolites:
CDP-DG(16:1(9Z)/16:0); CDP-DG(20:4(5Z,8Z,11Z,14Z)/18:1(9Z)); Coenzyme A; Cytidine monophosphate; Cytidine triphosphate; Dihydroxyacetone phosphate; Glycerol 3-phosphate; Hydrogen Ion; LysoPA(16:1(9Z)/0:0); NAD; NADH; PA(16:1(9Z)/16:0); PG(16:0/16:0); PGP(16:1(9Z)/16:0); Phosphate; Pyrophosphate; Water

Reactions among these elements:
1. Cytidine triphosphate + PA(16:1(9Z)/16:0) => Pyrophosphate + CDP-DG(16:1(9Z)/16:0); enzyme: Phosphatidate cytidylyltransferase 2 (CDS2)
2. Dihydroxyacetone phosphate + NADH => Glycerol 3-phosphate + NAD; enzyme: Glycerol-3-phosphate dehydrogenase [NAD(+)], cytoplasmic (GPD1)
3. CDP-DG(16:1(9Z)/16:0) + Glycerol 3-phosphate => PGP(16:1(9Z)/16:0) + Cytidine monophosphate; enzyme: CDP-diacylglycerol--glycerol-3-phosphate 3-phosphatidyltransferase, mitochondrial (PGS1)

References:
PMID 16678169, PMID 21173190, PMID 22409430, PMID 16460752, PMID 24549054, PMID 7772607, PMID 14702039, PMID 17974005